A KEGG organism pathway
Organism: Streptococcus pyogenes STAB901 (serotype M44) (Prokaryotes > Bacteria > Bacilli > Streptococcus)
Genes are placed on KEGG's reference pathway by orthology. The organism may not use every step.

Reactions
- L-Alanine => L-Alanyl-tRNA. ATP + L-Alanine + tRNA(Ala) <=> AMP + Diphosphate + L-Alanyl-tRNA (R03038, EC 6.1.1.7). Catalysed by alanyl-tRNA synthetase: alaS (STAB901_05920).
- L-Arginine => L-Arginyl-tRNA(Arg). ATP + L-Arginine + tRNA(Arg) <=> AMP + Diphosphate + L-Arginyl-tRNA(Arg) (R03646, EC 6.1.1.19). Catalysed by arginyl-tRNA synthetase: STAB901_08815.
- L-Asparagine => L-Asparaginyl-tRNA(Asn). ATP + L-Asparagine + tRNA(Asn) <=> AMP + Diphosphate + L-Asparaginyl-tRNA(Asn) (R03648, EC 6.1.1.22). Catalysed by asparaginyl-tRNA synthetase: asnC (STAB901_02955).
- L-Asparaginyl-tRNA(Asn) => L-Aspartyl-tRNA(Asn). L-Asparaginyl-tRNA(Asn) + L-Glutamate + Orthophosphate + ADP <=> L-Aspartyl-tRNA(Asn) + L-Glutamine + ATP + H2O (R04212, EC 6.3.5.6). Catalysed by aspartyl-tRNA(Asn)/glutamyl-tRNA(Gln) amidotransferase subunit A: gatA (STAB901_07310); aspartyl-tRNA(Asn)/glutamyl-tRNA(Gln) amidotransferase subunit B: STAB901_07305; aspartyl-tRNA(Asn)/glutamyl-tRNA(Gln) amidotransferase subunit C: STAB901_07315.
- L-Cysteine => L-Cysteinyl-tRNA(Cys). ATP + L-Cysteine + tRNA(Cys) <=> AMP + Diphosphate + L-Cysteinyl-tRNA(Cys) (R03650, EC 6.1.1.16). Catalysed by cysteinyl-tRNA synthetase: STAB901_08060.
- Glutaminyl-tRNA => L-Glutamyl-tRNA(Gln). Glutaminyl-tRNA + L-Glutamate + Orthophosphate + ADP <=> L-Glutamyl-tRNA(Gln) + L-Glutamine + ATP + H2O (R03905, EC 6.3.5.7). Catalysed by aspartyl-tRNA(Asn)/glutamyl-tRNA(Gln) amidotransferase subunit A: gatA; aspartyl-tRNA(Asn)/glutamyl-tRNA(Gln) amidotransferase subunit B: STAB901_07305; aspartyl-tRNA(Asn)/glutamyl-tRNA(Gln) amidotransferase subunit C: STAB901_07315.
- Glycine => Glycyl-tRNA(Gly). ATP + Glycine + tRNA(Gly) <=> AMP + Diphosphate + Glycyl-tRNA(Gly) (R03654, EC 6.1.1.14). Catalysed by glycyl-tRNA synthetase alpha chain: glyQ (STAB901_06965); glycyl-tRNA synthetase beta chain: STAB901_06960.
- L-Histidine => L-Histidyl-tRNA(His). ATP + L-Histidine + tRNA(His) <=> AMP + Diphosphate + L-Histidyl-tRNA(His) (R03655, EC 6.1.1.21). Catalysed by histidyl-tRNA synthetase: STAB901_08845.
- L-Isoleucine => L-Isoleucyl-tRNA(Ile). ATP + L-Isoleucine + tRNA(Ile) <=> AMP + Diphosphate + L-Isoleucyl-tRNA(Ile) (R03656, EC 6.1.1.5). Catalysed by isoleucyl-tRNA synthetase: ileS (STAB901_06205).
- L-Leucine => L-Leucyl-tRNA. ATP + L-Leucine + tRNA(Leu) <=> AMP + Diphosphate + L-Leucyl-tRNA (R03657, EC 6.1.1.4). Catalysed by leucyl-tRNA synthetase: STAB901_01015.
- L-Lysine => L-Lysyl-tRNA. ATP + L-Lysine + tRNA(Lys) <=> AMP + Diphosphate + L-Lysyl-tRNA (R03658, EC 6.1.1.6). Catalysed by lysyl-tRNA synthetase, class II: lysS (STAB901_02745).
- L-Methionine => L-Methionyl-tRNA. ATP + L-Methionine + tRNA(Met) <=> AMP + Diphosphate + L-Methionyl-tRNA (R03659, EC 6.1.1.10). Catalysed by methionyl-tRNA synthetase: STAB901_01960.
- L-Methionyl-tRNA + 10-Formyltetrahydrofolate <=> Tetrahydrofolate + N-Formylmethionyl-tRNA (R03940, EC 2.1.2.9). Catalysed by methionyl-tRNA formyltransferase: STAB901_06720.
- L-Phenylalanine => L-Phenylalanyl-tRNA(Phe). ATP + L-Phenylalanine + tRNA(Phe) <=> AMP + Diphosphate + L-Phenylalanyl-tRNA(Phe) (R03660, EC 6.1.1.20). Catalysed by phenylalanyl-tRNA synthetase alpha chain: pheS (STAB901_03205); phenylalanyl-tRNA synthetase beta chain: STAB901_03210.
- L-Serine => L-Seryl-tRNA(Ser). ATP + L-Serine + tRNA(Ser) <=> AMP + Diphosphate + L-Seryl-tRNA(Ser) (R03662, EC 6.1.1.11). Catalysed by seryl-tRNA synthetase: STAB901_07190.
- L-Threonine => L-Threonyl-tRNA(Thr). ATP + L-Threonine + tRNA(Thr) <=> AMP + Diphosphate + L-Threonyl-tRNA(Thr) (R03663, EC 6.1.1.3). Catalysed by threonyl-tRNA synthetase: STAB901_02405.
- L-Tryptophan => L-Tryptophanyl-tRNA(Trp). ATP + L-Tryptophan + tRNA(Trp) <=> AMP + Diphosphate + L-Tryptophanyl-tRNA(Trp) (R03664, EC 6.1.1.2). Catalysed by tryptophanyl-tRNA synthetase: STAB901_09055.
- L-Valine => L-Valyl-tRNA(Val). ATP + L-Valine + tRNA(Val) <=> AMP + Diphosphate + L-Valyl-tRNA(Val) (R03665, EC 6.1.1.9). Catalysed by valyl-tRNA synthetase: STAB901_06445.
- L-Aspartate => L-Aspartyl-tRNA(Asp). tRNA(Asp) + L-Aspartate + ATP <=> L-Aspartyl-tRNA(Asp) + Diphosphate + AMP (R05577, EC 6.1.1.12). Catalysed by aspartyl-tRNA synthetase: STAB901_08840.
- L-Serine => L-Seryl-tRNA(Sec). ATP + L-Serine + tRNA(Sec) <=> AMP + Diphosphate + L-Seryl-tRNA(Sec) (R08218, EC 6.1.1.11). Catalysed by seryl-tRNA synthetase: STAB901_07190.

Other genes on the map
- STAB901_00080: tRNA-Ala [K14218]
- STAB901_00550: tRNA-Ala [K14218]
- STAB901_07870: tRNA-Ala [K14218]
- STAB901_00145: tRNA-Ala [K14218]
- STAB901_01525: tRNA-Ala [K14218]
- STAB901_06645: tRNA-Ala [K14218]
- STAB901_03030: tRNA-Arg [K14219]
- STAB901_03855: tRNA-Arg [K14219]
- STAB901_00130: tRNA-Arg [K14219]
- STAB901_00195: tRNA-Arg [K14219]
- STAB901_01545: tRNA-Arg [K14219]
- STAB901_07850: tRNA-Arg [K14219]
- STAB901_09095: tRNA-Arg [K14219]
- STAB901_01540: tRNA-Asn [K14220]
- STAB901_07855: tRNA-Asn [K14220]
- STAB901_09080: tRNA-Asn [K14220]
- STAB901_00100: tRNA-Asp [K14221]
- STAB901_06625: tRNA-Asp [K14221]
- STAB901_00165: tRNA-Asp [K14221]
- STAB901_08595: tRNA-Cys [K14222]
- STAB901_00615: tRNA-Gln [K14223]
- STAB901_03845: tRNA-Gln [K14223]
- STAB901_00580: tRNA-Glu [K14224]
- STAB901_06600: tRNA-Glu [K14224]
- STAB901_09085: tRNA-Glu [K14224]
- STAB901_00230: tRNA-Gly [K14225]
- STAB901_00570: tRNA-Gly [K14225]
- STAB901_00120: tRNA-Gly [K14225]
- STAB901_00185: tRNA-Gly [K14225]
- STAB901_00610: tRNA-His [K14226]
- STAB901_00235: tRNA-Ile [K14227]
- STAB901_06605: tRNA-Ile [K14227]
- STAB901_00575: tRNA-Ile [K14227]
- STAB901_07795: tRNA-Leu [K14228]
- STAB901_00620: tRNA-Leu [K14228]
- STAB901_00110: tRNA-Leu [K14228]
- STAB901_00175: tRNA-Leu [K14228]
- STAB901_06615: tRNA-Leu [K14228]
- STAB901_00125: tRNA-Leu [K14228]
- STAB901_00190: tRNA-Leu [K14228]
- STAB901_00105: tRNA-Lys [K14229]
- STAB901_00170: tRNA-Lys [K14229]
- STAB901_06620: tRNA-Lys [K14229]
- STAB901_08275: tRNA-Lys [K14229]
- STAB901_00205: tRNA-Met [K14230]
- STAB901_00220: tRNA-Met [K14230]
- STAB901_00590: tRNA-Met [K14230]
- STAB901_00210: tRNA-Met [K14230]
- STAB901_00225: tRNA-Phe [K14231]
- STAB901_00595: tRNA-Phe [K14231]
- STAB901_00135: tRNA-Pro [K14232]
- STAB901_00200: tRNA-Pro [K14232]
- STAB901_00215: tRNA-Ser [K14233]
- STAB901_00585: tRNA-Ser [K14233]
- STAB901_00240: tRNA-Ser [K14233]
- STAB901_07110: tRNA-Ser [K14233]
- STAB901_00115: tRNA-Thr [K14234]
- STAB901_06610: tRNA-Thr [K14234]
- STAB901_00180: tRNA-Thr [K14234]
- STAB901_06470: tRNA-Thr [K14234]
- STAB901_00605: tRNA-Trp [K14235]
- STAB901_00600: tRNA-Tyr [K14236]
- STAB901_03840: tRNA-Tyr [K14236]
- STAB901_00095: tRNA-Val [K14237]
- STAB901_00160: tRNA-Val [K14237]
- STAB901_06630: tRNA-Val [K14237]
- STAB901_00565: tRNA-Val [K14237]

Name of this pathway: Aminoacyl-tRNA biosynthesis - Streptococcus pyogenes STAB901 (serotype M44)
KEGG pathway spyo00970
Class: Genetic Information Processing > Translation
